One subsystem of AGORA2 Staphylococcus aureus M1255, a genome-scale metabolic model of Staphylococcus aureus M1255, version 2.01: 3 reactions and 2 genes.

1. 6, 7-Dihydropteridine Reductase, EC 1.5.1.34
   6,7-dihydrobiopterin + H+ + NADH → NAD+ + 5,6,7,8-tetrahydrobiopterin  (cytosol)
   Genes: U7G_RS16700
   MetaNetX MNXR97436

2. GTP Cyclohydrolase I, EC 3.5.4.16
   GTP + H2O → 7,8-dihydroneopterin 3-triphosphate(4-) + Formate + H+  (cytosol)
   Genes: 1158481.3.485_2.peg
   Rhea 17476; KEGG R00424; MetaNetX MNXR100453

3. NADPH:6, 7-Dihydropteridine Oxidoreductase Ec:1.5.1.34
   6,7-dihydrobiopterin + H+ + NADPH → NADP+ + 5,6,7,8-tetrahydrobiopterin  (cytosol)
   Genes: U7G_RS16700
   MetaNetX MNXR105334

Genes: U7G_RS16700, 1158481.3.485_2.peg

Subsystem: Tetrahydrobiopterin metabolism